One subsystem of Rectum.out.p_ctg.gfa.seq.fa.len.circular.fa.143 (ParkinsonLab/ChickenGIT_modeling), a genome-scale metabolic model of an organism or community that the file does not name: 3 reactions and 1 gene.

1. L-2-Aminoadipate-6-semialdehyde:NAD(P)+ 6-oxidoreductase, EC 1.2.1.31
   PPi + alpha-Aminoadipoyl-C6-AMP → ATP + L-2-Aminoadipate  (cytosol)
   Genes: Rectum_out_p_ctg_gfa_seq_fa_len_circular_1439838_1443548

2. L-2-Aminoadipate-6-semialdehyde:NAD+ 6-oxidoreductase, EC 1.2.1.31
   H2O + NAD + 2-Aminoadipate 6-semialdehyde ⇌ 2 H+ + NADH + L-2-Aminoadipate  (cytosol)
   Genes: Rectum_out_p_ctg_gfa_seq_fa_len_circular_1439838_1443548

3. L-2-Aminoadipate-6-semialdehyde:NADP+ 6-oxidoreductase, EC 1.2.1.31
   H2O + NADP + 2-Aminoadipate 6-semialdehyde ⇌ 2 H+ + NADPH + L-2-Aminoadipate  (cytosol)
   Genes: Rectum_out_p_ctg_gfa_seq_fa_len_circular_1439838_1443548

Subsystem: L-lysine degradation V